Pathway: Lysine degradation - Xanthomonas oryzae pv. oryzae PXO86
KEGG pathway xoy00310
Organism: Xanthomonas oryzae pv. oryzae PXO86 (Prokaryotes > Bacteria > other Gammaproteobacteria > Xanthomonas)
Derived from the reference map by orthology, which does not show that the pathway is active here.
Class: Metabolism > Amino acid metabolism

Reactions
5-Oxopentanoate <=> Glutarate. 5-Oxopentanoate + NAD+ + H2O <=> Glutarate + NADH + H+ (R02401, EC 1.2.1.20). Catalysed by succinate-semialdehyde dehydrogenase / glutarate-semialdehyde dehydrogenase: AZ54_10235.
Glutaryl-CoA => Crotonoyl-CoA. Glutaryl-CoA + Electron-transferring flavoprotein <=> Crotonoyl-CoA + Reduced electron-transferring flavoprotein + CO2 (R02488, EC 1.3.8.6). Catalysed by glutaryl-CoA dehydrogenase: AZ54_16840.
Crotonoyl-CoA => (S)-3-Hydroxybutanoyl-CoA. (S)-3-Hydroxybutanoyl-CoA <=> Crotonoyl-CoA + H2O (R03026, EC 4.2.1.17). Catalysed by 3-hydroxyacyl-CoA dehydrogenase / enoyl-CoA hydratase / 3-hydroxybutyryl-CoA epimerase: AZ54_15280.
(S)-3-Hydroxybutanoyl-CoA <=> Acetoacetyl-CoA. (S)-3-Hydroxybutanoyl-CoA + NAD+ <=> Acetoacetyl-CoA + NADH + H+ (R01975, EC 1.1.1.35). Catalysed by 3-hydroxyacyl-CoA dehydrogenase / enoyl-CoA hydratase / 3-hydroxybutyryl-CoA epimerase: AZ54_15280.
Acetoacetyl-CoA => Acetyl-CoA. 2 Acetyl-CoA <=> CoA + Acetoacetyl-CoA (R00238, EC 2.3.1.9). Catalysed by acetyl-CoA C-acetyltransferase: AZ54_03405, AZ54_15095.
L-2-Aminoadipate 6-semialdehyde <=> L-2-Aminoadipate (R13037). Catalysed by L-aminoadipate-semialdehyde dehydrogenase: AZ54_12160.
2-Oxoadipate => (R)-2-Hydroxyglutarate. 2-Oxoadipate + Oxygen <=> (R)-2-Hydroxyglutarate + CO2 (R13011, EC 1.13.11.93). Catalysed by 2-oxoadipate dioxygenase/decarboxylase: AZ54_02990.
[Dihydrolipoyllysine-residue succinyltransferase] S-glutaryldihydrolipoyllysine => Glutaryl-CoA. Glutaryl-CoA + Enzyme N6-(dihydrolipoyl)lysine <=> CoA + [Dihydrolipoyllysine-residue succinyltransferase] S-glutaryldihydrolipoyllysine (R02571, EC 2.3.1.61). Catalysed by 2-oxoglutarate dehydrogenase E2 component (dihydrolipoamide succinyltransferase): AZ54_14270.
Enzyme N6-(dihydrolipoyl)lysine => Enzyme N6-(lipoyl)lysine. Enzyme N6-(dihydrolipoyl)lysine + NAD+ <=> Enzyme N6-(lipoyl)lysine + NADH + H+ (R07618, EC 1.8.1.4). Catalysed by dihydrolipoyl dehydrogenase: AZ54_21175, AZ54_14275.
4-Trimethylammoniobutanal => 4-Trimethylammoniobutanoate. 4-Trimethylammoniobutanal + NAD+ + H2O <=> 4-Trimethylammoniobutanoate + NADH + H+ (R03283, EC 1.2.1.3). Catalysed by aldehyde dehydrogenase (NAD+): AZ54_05250.
